One subsystem of SRR9205724.asm1 (Gibbons-Lab/2021_microbiome_course_data), a genome-scale metabolic model of an organism or community that the file does not name: 15 reactions and 21 genes.
The model file names no subsystems; reactions are grouped by the subsystem or pathway that their identifiers have in BiGG, VMH, KEGG or MetaCyc, so a group may be only a fragment of its pathway.

1. Aspartate kinase, EC 2.7.2.4
   L-Aspartate + ATP <-> 4-Phospho-L-aspartate + ADP  (cytosol)
   Genes: k141_21_8 or k141_50_136

2. Aspartate-semialdehyde dehydrogenase, EC 1.2.1.11
   L-Aspartate 4-semialdehyde + Nicotinamide adenine dinucleotide phosphate + Phosphate <-> 4-Phospho-L-aspartate + H+ + Nicotinamide adenine dinucleotide phosphate - reduced  (cytosol)
   Genes: k141_102_65

3. L-allo-threonine dehydrogenase, EC 1.1.1.381
   L-Allo-threonine + Nicotinamide adenine dinucleotide phosphate <-> L-2-Amino-3-oxobutanoate + H+ + Nicotinamide adenine dinucleotide phosphate - reduced  (cytosol)
   Genes: k141_93_28

4. Homoserine dehydrogenase (NADPH), EC 1.1.1.3
   L-Homoserine + Nicotinamide adenine dinucleotide phosphate <-> L-Aspartate 4-semialdehyde + H+ + Nicotinamide adenine dinucleotide phosphate - reduced  (cytosol)
   Genes: k141_21_8

5. Dihydrodipicolinate synthase
   L-Aspartate 4-semialdehyde + Pyruvate -> 2,3-Dihydrodipicolinate + 2 H2O + H+  (cytosol)
   Genes: k141_47_121

6. Dihydrodipicolinate reductase (NADPH), EC 1.3.1.26
   2,3-Dihydrodipicolinate + H+ + Nicotinamide adenine dinucleotide phosphate - reduced -> Nicotinamide adenine dinucleotide phosphate + 2,3,4,5-Tetrahydrodipicolinate  (cytosol)
   Genes: k141_103_106

7. Tetrahydrodipicolinate succinylase, EC 2.3.1.117
   H2O + Succinyl-CoA + 2,3,4,5-Tetrahydrodipicolinate -> Coenzyme A + N-Succinyl-2-L-amino-6-oxoheptanedioate  (cytosol)
   Genes: k141_10_18 or k141_50_47

8. Succinyldiaminopimelate transaminase, EC 2.6.1.17
   2-Oxoglutarate + N-Succinyl-LL-2,6-diaminoheptanedioate <-> L-Glutamate + N-Succinyl-2-L-amino-6-oxoheptanedioate  (cytosol)
   Genes: k141_103_39 or k141_10_124 or k141_115_38 or k141_39_101 or k141_84_62

9. Succinyl-diaminopimelate desuccinylase, EC 3.5.1.18
   H2O + N-Succinyl-LL-2,6-diaminoheptanedioate -> LL-2,6-Diaminoheptanedioate + Succinate  (cytosol)
   Genes: k141_130_251

10. Diaminopimelate epimerase, EC 5.1.1.7
   LL-2,6-Diaminoheptanedioate <-> Meso-2,6-Diaminoheptanedioate  (cytosol)
   Genes: k141_63_12

11. Diaminopimelate decarboxylase, EC 4.1.1.20
   Meso-2,6-Diaminoheptanedioate + H+ -> CO2 + L-Lysine  (cytosol)
   Genes: k141_50_137

12. Lysine decarboxylase, EC 4.1.1.18
   H+ + L-Lysine -> 1,5-Diaminopentane + CO2  (cytosol)
   Genes: k141_36_45

13. L-allo-Threonine Aldolase
   L-Allo-threonine -> Acetaldehyde + Glycine  (cytosol)
   Genes: k141_105_70 or k141_24_47

14. Threonine synthase, EC 4.2.3.1
   H2O + O-Phospho-L-homoserine -> Phosphate + L-Threonine  (cytosol)
   Genes: k141_21_10

15. Threonine aldolase, EC 4.1.2.48, 4.1.2.5
   L-Threonine -> Acetaldehyde + Glycine  (cytosol)
   Genes: k141_105_70 or k141_24_47 or k141_50_17

Genes: k141_102_65, k141_21_8, k141_50_136, k141_93_28, k141_50_137, k141_63_12, k141_103_106, k141_47_121, k141_36_45, k141_130_251, k141_103_39, k141_10_124, k141_115_38, k141_39_101, k141_84_62, k141_10_18, k141_50_47, k141_105_70, k141_24_47, k141_50_17, k141_21_10

Subsystem: Threonine and Lysine Metabolism